One subsystem of SRR22360822_bin.19 (ParkinsonLab/Chicken_microbiome), a genome-scale metabolic model of an organism or community that the file does not name: 12 reactions and 3 genes.

1. Succinyl-CoA:L-homoserine O-succinyltransferase, EC 2.3.1.46
   Succinyl-CoA + L-Homoserine → CoA + O-Succinyl-L-homoserine  (cytosol)
   Genes: k141_129557_845_3
   KEGG R01777; MetaNetX MNXR100741

2. O-Succinyl-L-homoserine succinate-lyase (adding cysteine), EC 2.5.1.48
   H+ + Cystathionine + Succinate ⇌ L-Cysteine + O-Succinyl-L-homoserine  (cytosol)
   Genes: k141_76416_1820_579
   KEGG R02508; MetaNetX MNXR107552

3. L-Cysteine hydrogen-sulfide-lyase (deaminating; pyruvate-forming), EC 4.4.1.1, 4.2.1.15
   H2O + L-Cysteine → H+ + NH3 + Pyruvate + H2S  (cytosol)
   Genes: k141_76416_1763_567
   KEGG R00782; MetaNetX MNXR96994

4. L-Cystine L-Cysteine-lyase (deaminating), EC 4.4.1.1, 4.2.1.15
   H2O + L-Cystine ⇌ NH3 + Pyruvate + Thiocysteine  (cytosol)
   Genes: k141_76416_1763_567
   KEGG R02408; MetaNetX MNXR96943

5. O4-succinyl-L-homoserine:hydrogen sulfide S-(3-amino-3-carboxypropyl)transferase, EC 2.5.1.48
   H2S + O-Succinyl-L-homoserine ⇌ Homocysteine + Succinate  (cytosol)
   Genes: k141_76416_1820_579
   KEGG R01288; MetaNetX MNXR104382

6. O4-succinyl-L-homoserine:L-selenocysteine Se-(3-amino-3-carboxypropyl)transferase, EC 2.5.1.48
   Selenocysteine + O-Succinylhomoserine ⇌ H+ + Succinate + Selenocystathionine  (cytosol)
   Genes: k141_76416_1820_579

7. O-Succinyl-L-homoserine succinate-lyase (adding cysteine), EC 2.5.1.48
   L-Cysteine + O-Succinyl-L-homoserine ⇌ H+ + Succinate + (2R)-2-azaniumyl-4-{[(2R)-2-azaniumyl-2-carboxylatoethyl]sulfanyl}butanoate  (cytosol)
   Genes: k141_76416_1820_579

8. O-Acetylhomoserine succinate-lyase (adding cysteine), EC 2.5.1.48
   Selenocysteine + O-Acetylhomoserine ⇌ H+ + Acetate + Selenocystathionine  (cytosol)
   Genes: k141_76416_1820_579

9. O-Acetyl-L-homoserine succinate-lyase (adding cysteine), EC 2.5.1.48
   O-Acetyl-L-homoserine + L-Cysteine ⇌ H+ + Acetate + Cystathionine  (cytosol)
   Genes: k141_76416_1820_579

10. O-phosphorylhomoserine:selenocysteine Se-(3-amino-3-carboxypropyl)transferase, EC 2.5.1.48
   Selenocysteine + O-Phosphorylhomoserine ⇌ H+ + Phosphate + Selenocystathionine  (cytosol)
   Genes: k141_76416_1820_579
   KEGG R04944; MetaNetX MNXR109239

11. O-succinylhomoserine lyase (methanethiol), EC 2.5.1.48
   MTTL + O-Succinyl-L-homoserine → H+ + L-Methionine + Succinate  (cytosol)
   Genes: k141_76416_1820_579

12. O-phosphorylhomoserine:selenocysteine Se-(3-amino-3-carboxypropyl)transferase, EC 2.5.1.48
   O-Phospho-L-homoserine + Selenocysteine → Phosphate + Selenocystathionine  (cytosol)
   Genes: k141_76416_1820_579

Subsystem: L-methionine biosynthesis I